model_modified (SysBioChalmers/EnzymeConstrained_humanModels): Cholesterol biosynthesis 3 (Kandustch-Russell pathway)
Organism: Homo sapiens
16 reactions and 9 genes.

- H+ + lanosterol + NADPH => 24,25-dihydrolanosterol + NADP+ in the cytosol. HMR_1535 (EC 1.3.1.72), encoded by DHCR24.
- 24,25-dihydrolanosterol + H+ + NADPH + O2 => 4,4-dimethyl-14alpha-hydroxymethyl-5alpha-cholesta-8-en-3beta-ol + H2O + NADP+ in the cytosol. Sterol 14Alpha-Demethylase (EC 1.14.13.70), encoded by CYP51A1.
- 4,4-dimethyl-14alpha-hydroxymethyl-5alpha-cholesta-8-en-3beta-ol + H+ + NADPH + O2 => 4,4-dimethyl-14alpha-formyl-5alpha-cholesta-8-en-3beta-ol + 2 H2O + NADP+ in the cytosol. Sterol 14Alpha-Demethylase (EC 1.14.13.70), encoded by CYP51A1.
- 4,4-dimethyl-14alpha-formyl-5alpha-cholesta-8-en-3beta-ol + NADPH + O2 => 4,4-dimethyl-5alpha-cholesta-8,14-dien-3-beta-ol + formate + H2O + NADP+ in the cytosol. Sterol 14Alpha-Demethylase (EC 1.14.13.70), encoded by CYP51A1.
- 4,4-dimethyl-5alpha-cholesta-8,14-dien-3-beta-ol + H+ + NADPH => 4,4-dimethyl-5alpha-cholesta-8-en-3-beta-ol + NADP+ in the cytosol. Delta14-Sterol Reductase (EC 1.3.1.70), encoded by LBR or TM7SF2. PMID 11111101.
- 4,4-dimethyl-5alpha-cholesta-8-en-3-beta-ol + H+ + NADPH + O2 => 4alpha-hydroxymethyl-4beta-methyl-5alpha-cholesta-8-en-3beta-ol + H2O + NADP+ in the cytosol. Methylsterol Monooxygenase (EC 1.14.13.72), encoded by MSMO1 or FAXDC2.
- 4alpha-hydroxymethyl-4beta-methyl-5alpha-cholesta-8-en-3beta-ol + H+ + NADPH + O2 => 4alpha-formyl-4beta-methyl-5alpha-cholesta-8-en-3beta-ol + 2 H2O + NADP+ in the cytosol. Methylsterol Monooxygenase (EC 1.14.13.72), encoded by MSMO1 or FAXDC2.
- 4alpha-formyl-4beta-methyl-5alpha-cholesta-8-en-3beta-ol + H+ + NADPH + O2 => 4alpha-carboxy-4beta-methyl-5alpha-cholesta-8-en-3beta-ol + H2O + NADP+ in the cytosol. Methylsterol Monooxygenase (EC 1.14.13.72), encoded by MSMO1 or FAXDC2.
- 4alpha-carboxy-4beta-methyl-5alpha-cholesta-8-en-3beta-ol + NADP+ => 4alpha-methyl-5alpha-cholesta-8-en-3-one + CO2 + H+ + NADPH in the cytosol. 3Beta-Hydroxysteroid-4Alpha-Carboxylate 3-Dehydrogenase (Decarboxylating) (EC 1.1.1.170), encoded by NSDHL.
- 4alpha-methyl-5alpha-cholesta-8-en-3-one + H+ + NADPH => 4alpha-methyl-cholesta-8-enol + NADP+ in the cytosol. 3Beta-Hydroxysteroid 3-Dehydrogenase (EC 1.1.1.270), encoded by HSD17B7.
- 4alpha-methyl-cholesta-8-enol + H+ + NADPH + O2 => 4alpha-hydroxymethyl-5alpha-cholesta-8-en-3beta-ol + H2O + NADP+ in the cytosol. Methylsterol Monooxygenase (EC 1.14.13.72), encoded by MSMO1 or FAXDC2.
- 4alpha-hydroxymethyl-5alpha-cholesta-8-en-3beta-ol + H+ + NADPH + O2 => 4alpha-formyl-5alpha-cholesta-8-en-3beta-ol + 2 H2O + NADP+ in the cytosol. Methylsterol Monooxygenase (EC 1.14.13.72), encoded by MSMO1 or FAXDC2.
- 4alpha-formyl-5alpha-cholesta-8-en-3beta-ol + H+ + NADPH + O2 => 4alpha-carboxy-5alpha-cholesta-8-en-3beta-ol + H2O + NADP+ in the cytosol. Methylsterol Monooxygenase (EC 1.14.13.72), encoded by MSMO1 or FAXDC2.
- 4alpha-carboxy-5alpha-cholesta-8-en-3beta-ol + NADP+ => 5alpha-cholesta-8-en-3-one + CO2 + H+ + NADPH in the cytosol. 3Beta-Hydroxysteroid-4Alpha-Carboxylate 3-Dehydrogenase (Decarboxylating) (EC 1.1.1.170), encoded by NSDHL.
- 5alpha-cholesta-8-en-3-one + H+ + NADPH => cholestenol + NADP+ in the cytosol. 3Beta-Hydroxysteroid 3-Dehydrogenase (EC 1.1.1.270), encoded by HSD17B7.
- cholestenol => lathosterol in the cytosol. HMR_1553 (EC 5.3.3.5), encoded by EBP. PMID 11111101, 12133002, 4475632, 5810070.